One subsystem of YL27 (AGStecher/OMM12-Resource), a genome-scale metabolic model of an organism or community that the file does not name: 17 reactions.

- ATP + 2'-Deoxy-5-hydroxymethylcytidine-5'-diphosphate <=> ADP + 2'-Deoxy-5-hydroxymethylcytidine-5'-triphosphate in the cytosol. ATP:2'-deoxy-5-hydroxymethylcytidine-5'-diphosphate phosphotransferase (EC 2.7.4.6), no gene assigned.
- ATP + UDP <=> ADP + UTP in the cytosol. ATP:UDP phosphotransferase (EC 2.7.4.6), no gene assigned.
- ATP + GDP <=> ADP + GTP in the cytosol. ATP:GDP phosphotransferase (EC 2.7.4.6), no gene assigned.
- ATP + NDP <=> ADP + NTP in the cytosol. ATP:nucleoside-diphosphate phosphotransferase (EC 2.7.4.6), no gene assigned.
- ATP + CDP <=> ADP + CTP in the cytosol. ATP:CDP phosphotransferase (EC 2.7.4.6), no gene assigned.
- ATP + IDP <=> ADP + ITP in the cytosol. ATP:IDP phosphotransferase (EC 2.7.4.6), no gene assigned.
- ATP + dTDP <=> ADP + TTP in the cytosol. ATP:dTDP phosphotransferase (EC 2.7.4.6), no gene assigned.
- ATP + dIDP <=> ADP + dITP in the cytosol. ATP:dIDP phosphotransferase (EC 2.7.4.6), no gene assigned.
- ATP + dADP <=> ADP + dATP in the cytosol. ATP:dADP phosphotransferase (EC 2.7.4.6), no gene assigned.
- ATP + dGDP <=> ADP + dGTP in the cytosol. ATP:dGDP phosphotransferase (EC 2.7.4.6), no gene assigned.
- ATP + dCDP <=> ADP + dCTP in the cytosol. ATP:dCDP phosphotransferase (EC 2.7.4.6), no gene assigned.
- ATP + dUDP <=> ADP + dUTP in the cytosol. ATP:dUDP phosphotransferase (EC 2.7.4.6), no gene assigned.
- ADP + trdrd => H2O + dADP + trdox in the cytosol. 2'-Deoxyadenosine 5'-diphosphate:oxidized-thioredoxin 2'-oxidoreductase (EC 1.17.4.1), no gene assigned.
- H2O + trdox + 2'-Deoxyribonucleoside diphosphate <=> trdrd + Ribonucleoside diphosphate in the cytosol. 2'-Deoxyribonucleoside diphosphate:oxidized-thioredoxin 2'-oxidoreductase (EC 1.17.4.1), no gene assigned.
- GDP + trdrd => H2O + dGDP + trdox in the cytosol. 2'-Deoxyguanosine 5'-diphosphate:oxidized-thioredoxin 2'-oxidoreductase (EC 1.17.4.1), no gene assigned.
- UDP + trdrd => H2O + dUDP + trdox in the cytosol. 2'-Deoxyuridine 5'-diphosphate:oxidized-thioredoxin 2'-oxidoreductase (EC 1.17.4.1), no gene assigned.
- CDP + trdrd => H2O + dCDP + trdox in the cytosol. 2'-Deoxycytidine diphosphate:oxidized-thioredoxin 2'-oxidoreductase (EC 1.17.4.1), no gene assigned.

Subsystem: guanosine deoxyribonucleotides de novo biosynthesis I